Membrane Lipid Metabolism in an organism or community that the file does not name
Subsystem of SRR9206443.asm1 (Gibbons-Lab/2021_microbiome_course_data), a genome-scale metabolic model of an organism or community that the file does not name. It holds 36 reactions and 15 genes.
The model file names no subsystems; reactions are grouped by the subsystem or pathway that their identifiers have in BiGG, VMH, KEGG or MetaCyc, so a group may be only a fragment of its pathway.

- Acetyl-CoA + ATP + Bicarbonate → ADP + H+ + Malonyl CoA + Phosphate in the cytosol. Acetyl-CoA carboxylase (EC 6.4.1.2), encoded by k141_152_94 or k141_152_95 or k141_60_1 or k141_87_23 or k141_87_24 or (k141_116_18 and k141_87_23) or (k141_152_93 and k141_87_23) or (k141_152_94 and k141_87_24) or (k141_87_23 and k141_87_24) or (k141_87_23 and k141_87_25) or (k141_116_18 and k141_87_23 and k141_87_25). Rhea 11308, 11309; KEGG R00742; MetaNetX MNXR95219.
- Acyl carrier protein + Malonyl CoA ⇌ CoA + Malonyl-[acyl-carrier protein] in the cytosol. Malonyl-CoA-ACP transacylase (EC 2.3.1.-, 2.3.1.0, 2.3.1.39, 2.3.1.85, 2.3.1.86), encoded by k141_188_62 or (k141_188_62 and k141_18_54). KEGG R01626; MetaNetX MNXR101421.
- FAD + Hexanoyl-CoA (n-C6:0CoA) ⇌ FADH2 + Trans-Hex-2-enoyl-CoA in the cytosol. Acyl-CoA dehydrogenase (hexanoyl-CoA) (EC 1.3.99.3), encoded by k141_85_3. MetaNetX MNXR95303.
- (S)-3-Hydroxyhexanoyl-CoA ⇌ H2O + Trans-Hex-2-enoyl-CoA in the cytosol. 3-hydroxyacyl-CoA dehydratase (3-hydroxyhexanoyl-CoA) (EC 4.2.1.17, 4.2.1.74), encoded by k141_162_22. Rhea 30547, 30548; KEGG R04749; MetaNetX MNXR97886.
- FAD + Octanoyl-CoA (n-C8:0CoA) ⇌ FADH2 + Trans-Oct-2-enoyl-CoA in the cytosol. Acyl-CoA dehydrogenase (octanoyl-CoA) (EC 1.3.3.6, 1.3.8.7, 1.3.8.8, 1.3.99.-, 1.3.99.3), encoded by k141_85_3. Rhea 30943, 30944; KEGG R03777; MetaNetX MNXR95304.
- (S)-3-Hydroxyoctanoyl-CoA ⇌ H2O + Trans-Oct-2-enoyl-CoA in the cytosol. 3-hydroxyacyl-CoA dehydratase (3-hydroxyoctanoyl-CoA) (EC 4.2.1.17, 4.2.1.74), encoded by k141_162_22. Rhea 31199, 31200; KEGG R04746; MetaNetX MNXR97888.
- Decanoyl-CoA (n-C10:0CoA) + FAD ⇌ Trans-Dec-2-enoyl-CoA + FADH2 in the cytosol. Acyl-CoA dehydrogenase (decanoyl-CoA) (EC 1.3.99.3), encoded by k141_85_3. MetaNetX MNXR95298.
- (S)-3-Hydroxydecanoyl-CoA ⇌ Trans-Dec-2-enoyl-CoA + H2O in the cytosol. 3-hydroxyacyl-CoA dehydratase (3-hydroxydecanoyl-CoA) (EC 4.2.1.17, 4.2.1.74), encoded by k141_162_22. Rhea 31191, 31192; KEGG R04744; MetaNetX MNXR97889.
- Dodecanoyl-CoA (n-C12:0CoA) + FAD ⇌ Trans-Dodec-2-enoyl-CoA + FADH2 in the cytosol. Acyl-CoA dehydrogenase (dodecanoyl-CoA) (EC 1.3.3.6, 1.3.8.7, 1.3.8.8, 1.3.99.-, 1.3.99.3), encoded by k141_85_3. Rhea 31039, 31040; KEGG R03857; MetaNetX MNXR95299.
- (S)-3-Hydroxydodecanoyl-CoA ⇌ Trans-Dodec-2-enoyl-CoA + H2O in the cytosol. 3-hydroxyacyl-CoA dehydratase (3-hydroxydodecanoyl-CoA) (EC 4.2.1.17, 4.2.1.74), encoded by k141_162_22. Rhea 31075, 31076; KEGG R04170; MetaNetX MNXR97890.
- FAD + Tetradecanoyl-CoA (n-C14:0CoA) ⇌ FADH2 + Trans-Tetradec-2-enoyl-CoA in the cytosol. Acyl-CoA dehydrogenase (tetradecanoyl-CoA) (EC 1.3.3.6, 1.3.8.7, 1.3.8.8, 1.3.8.9, 1.3.99.-, 1.3.99.3), encoded by k141_85_3. Rhea 28358, 28359; KEGG R03990; MetaNetX MNXR95300.
- Tetradecenoyl-CoA (n-C14:1CoA) ⇌ Trans-Tetradec-2-enoyl-CoA in the cytosol. 3-cis-2-trans-enoyl-CoA isomerase (EC 5.3.3.8), encoded by k141_162_22. MetaNetX MNXR96940.
- (S)-3-Hydroxytetradecanoyl-CoA ⇌ H2O + Trans-Tetradec-2-enoyl-CoA in the cytosol. 3-hydroxyacyl-CoA dehydratase (3-hydroxytetradecanoyl-CoA) (EC 4.2.1.17, 4.2.1.74), encoded by k141_162_22. Rhea 31171, 31172; KEGG R04740; MetaNetX MNXR97891.
- FAD + Palmitoyl-CoA (n-C16:0CoA) ⇌ FADH2 + Trans-Hexadec-2-enoyl-CoA in the cytosol. Acyl-CoA dehydrogenase (hexadecanoyl-CoA) (EC 1.3.3.6, 1.3.8.7, 1.3.8.8, 1.3.8.9, 1.3.99.-, 1.3.99.3), encoded by k141_85_3. Rhea 30747, 30748; KEGG R01279; MetaNetX MNXR95301.
- Hexadecenoyl-CoA (n-C16:1CoA) ⇌ Trans-Hexadec-2-enoyl-CoA in the cytosol. 3-cis-2-trans-enoyl-CoA isomerase (EC 5.3.3.8), encoded by k141_162_22. MetaNetX MNXR96941.
- (S)-3-Hydroxyhexadecanoyl-CoA ⇌ H2O + Trans-Hexadec-2-enoyl-CoA in the cytosol. 3-hydroxyacyl-CoA dehydratase (3-hydroxyhexadecanoyl-CoA) (EC 4.2.1.17, 4.2.1.74), encoded by k141_162_22. Rhea 31163, 31164; KEGG R04738; MetaNetX MNXR97892.
- FAD + Stearoyl-CoA (n-C18:0CoA) ⇌ FADH2 + Trans-Octadec-2-enoyl-CoA in the cytosol. Acyl-CoA dehydrogenase (octadecanoyl-CoA), encoded by k141_85_3. Rhea 40843, 40844; MetaNetX MNXR95317.
- Octadecenoyl-CoA (n-C18:1CoA) ⇌ Trans-Octadec-2-enoyl-CoA in the cytosol. 3-cis-2-trans-enoyl-CoA isomerase (EC 5.3.3.8), encoded by k141_162_22. MetaNetX MNXR96942.
- (S)-3-Hydroxyoctadecanoyl-CoA ⇌ H2O + Trans-Octadec-2-enoyl-CoA in the cytosol. 3-hydroxyacyl-CoA dehydratase (3-hydroxyoctadecanoyl-CoA) (EC 4.2.1.134, 4.2.1.17), encoded by k141_162_22. MetaNetX MNXR97893.
- (S)-3-Hydroxybutanoyl-CoA ⇌ Crotonoyl-CoA + H2O in the cytosol. 3-hydroxyacyl-CoA dehydratase (3-hydroxybutanoyl-CoA) (EC 4.2.1.150, 4.2.1.17, 4.2.1.55), encoded by k141_162_22. Rhea 26558, 26559; KEGG R03026; MetaNetX MNXR97883.
- Crotonoyl-CoA + FADH2 → Butanoyl-CoA + FAD in the cytosol. Acyl-CoA dehydrogenase (butanoyl-CoA), encoded by k141_85_1 or k141_85_2 or k141_85_3.
- Acetyl-CoA + Butanoyl-CoA ⇌ 3-Oxohexanoyl-CoA + CoA in the cytosol. Acetyl-CoA C-acyltransferase (butanoyl-CoA) (r) (EC 2.3.1.16, 2.3.1.9), no gene assigned. Rhea 31111, 31112; KEGG R01177; MetaNetX MNXR95196.
- Butanoyl-CoA + FAD → Crotonoyl-CoA + FADH2 in the cytosol. Acyl-CoA dehydrogenase (butanoyl-CoA) (EC 1.3.3.6, 1.3.8.1, 1.3.8.7, 1.3.99.-, 1.3.99.3), encoded by k141_85_3. Rhea 24004, 24005; KEGG R01175; MetaNetX MNXR95302.
- (S)-3-Hydroxybutanoyl-CoA + NAD+ → Acetoacetyl-CoA + H+ + NADH in the cytosol. 3-hydroxyacyl-CoA dehydrogenase (acetoacetyl-CoA) (EC 1.1.1.35), encoded by k141_93_67. Rhea 30799, 30800; KEGG R01975; MetaNetX MNXR100541.
- (S)-3-Hydroxyhexanoyl-CoA + NAD+ → 3-Oxohexanoyl-CoA + H+ + NADH in the cytosol. 3-hydroxyacyl-CoA dehydrogenase (3-oxohexanoyl-CoA) (EC 1.1.1.211, 1.1.1.35), encoded by k141_93_67. Rhea 31143, 31144; KEGG R04748; MetaNetX MNXR100543.
- (S)-3-Hydroxyoctanoyl-CoA + NAD+ → 3-Oxooctanoyl-CoA + H+ + NADH in the cytosol. 3-hydroxyacyl-CoA dehydrogenase (3-oxooctanoyl-CoA) (EC 1.1.1.211, 1.1.1.35), encoded by k141_93_67. Rhea 31195, 31196; KEGG R04745; MetaNetX MNXR100544.
- (S)-3-Hydroxydecanoyl-CoA + NAD+ → 3-Oxodecanoyl-CoA + H+ + NADH in the cytosol. 3-hydroxyacyl-CoA dehydrogenase (3-oxodecanoyl-CoA) (EC 1.1.1.211, 1.1.1.35), encoded by k141_93_67. Rhea 31187, 31188; KEGG R04743; MetaNetX MNXR100545.
- (S)-3-Hydroxydodecanoyl-CoA + NAD+ → 3-Oxododecanoyl-CoA + H+ + NADH in the cytosol. 3-hydroxyacyl-CoA dehydrogenase (3-oxododecanoyl-CoA) (EC 1.1.1.211, 1.1.1.35), encoded by k141_93_67. Rhea 31179, 31180; KEGG R04741; MetaNetX MNXR100546.
- (S)-3-Hydroxytetradecanoyl-CoA + NAD+ → 3-Oxotetradecanoyl-CoA + H+ + NADH in the cytosol. 3-hydroxyacyl-CoA dehydrogenase (3-oxotetradecanoyl-CoA) (EC 1.1.1.211, 1.1.1.35), encoded by k141_93_67. Rhea 31167, 31168; KEGG R04739; MetaNetX MNXR100547.
- Acetyl-CoA + Propanoyl-CoA ⇌ 3-Ocopentanoyl-CoA + CoA in the cytosol. Acetyl-CoA C-acyltransferase (3-oxovaleryl-CoA), no gene assigned. MetaNetX MNXR105195.
- 3-Ocopentanoyl-CoA + H+ + NADH ⇌ 3-Hydroxypentoyl-CoA + NAD+ in the cytosol. 3-hydroxyacyl-CoA dehydrogenase (3-hydroxyacyl-CoA dehydrogenase (3-oxovaleryl-CoA)), encoded by k141_93_67. MetaNetX MNXR100745.
- 3-Hydroxypentoyl-CoA ⇌ H2O + Pent-2-enoyl-CoA in the cytosol. 3-hydroxyacyl-CoA dehydratase (3-hydroxypentanoyl-CoA), encoded by k141_162_22. MetaNetX MNXR105198.
- 3-Oxohexadecanoyl-CoA + H+ + NADH ⇌ (S)-3-Hydroxyhexadecanoyl-CoA + NAD+ in the cytosol. 3-hydroxyacyl-CoA dehydrogenase (3-oxohexadecanoyl-CoA) (EC 1.1.1.211, 1.1.1.35), no gene assigned. Rhea 31159, 31160; KEGG R04737; MetaNetX MNXR100548.
- (S)-3-Hydroxyhexadecanoyl-CoA + NAD+ → 3-Oxohexadecanoyl-CoA + H+ + NADH in the cytosol. 3-hydroxyacyl-CoA dehydrogenase (3-oxohexadecanoyl-CoA) (EC 1.1.1.211, 1.1.1.35), encoded by k141_93_67. Rhea 31159, 31160; KEGG R04737; MetaNetX MNXR100548.
- 3-Oxooctadecanoyl-CoA + H+ + NADH ⇌ (S)-3-Hydroxyoctadecanoyl-CoA + NAD+ in the cytosol. 3-hydroxyacyl-CoA dehydrogenase (3-oxooctadecanoyl-CoA), peroxisomal (EC 1.1.1.35), no gene assigned. MetaNetX MNXR100549.
- (S)-3-Hydroxyoctadecanoyl-CoA + NAD+ → 3-Oxooctadecanoyl-CoA + H+ + NADH in the cytosol. 3-hydroxyacyl-CoA dehydrogenase (3-oxooctadecanoyl-CoA) (EC 1.1.1.35), encoded by k141_162_22. MetaNetX MNXR100549.

Genes: k141_152_94, k141_152_95, k141_60_1, k141_87_23, k141_87_24, k141_116_18, k141_152_93, k141_87_25, k141_85_3, k141_85_1, k141_85_2, k141_162_22, k141_93_67, k141_188_62, k141_18_54